Gut microbiome atlas model msp_0131: Reactions with no subsystem (part 1 of 3)
Organism: Phascolarctobacterium faecium (metagenomic species pangenome msp_0131)
519 reactions.

1. Cyclobutadipyrimidine (in DNA) pyrimidine-lyase, EC 4.1.99.3
   Cyclobutadipyrimidine <=> 2 H+ + 2 Pyrimidine 5'-deoxynucleotide  (cytosol)

2. Raffinose:raffinose alpha-D-galactosyltransferase, EC 2.4.1.166
   2 Melitose <=> Sucrose + 1F-alpha-D-Galactosylraffinose  (cytosol)

3. Triphosphate phosphohydrolase, EC 3.6.1.25, 3.6.1.1
   Phosphate + PPi => H2O + Triphosphate  (cytosol)

4. ATP:polyphosphate phosphotransferase, EC 2.7.4.1
   ADP + H+ + Triphosphate => ATP + PPi  (cytosol)

5. adenylate kinase (Inorganic triphosphate), EC 2.7.4.3
   AMP + H+ + Triphosphate <=> ADP + PPi  (cytosol)

6. S-Adenosyl-L-homocysteine aminohydrolase, EC 3.5.4.28
   NH3 + S-Inosyl-L-homocysteine => H2O + S-Adenosyl-homocysteine + H+  (cytosol)

7. S-Adenosyl-L-methionine:uroporphyrin-III C-methyltransferase, EC 2.1.1.107
   2 S-Adenosyl-L-methionine + 2 H+ + Uroporphyrin III <=> 2 S-Adenosyl-homocysteine + Sirohydrochlorin  (cytosol)

8. S-adenosyl-L-methionine:cobalt-factor-II C20-methyltransferase, EC 2.1.1.151
   S-Adenosyl-L-methionine + Cobalt-precorrin 2 <=> S-Adenosyl-homocysteine + H+ + Cobalt-precorrin 3  (cytosol)

9. uroporphyrinogen methyltransferase, EC 2.1.1.107
   2 S-Adenosyl-L-methionine + UroporphyrinogenIII <=> 2 S-Adenosyl-homocysteine + 4 H+ + Sirohydrochlorin  (cytosol)

10. sirohydrochlorin ferrochelatase
   Fe2+ + Sirohydrochlorin <=> 2 H+ + Siroheme  (cytosol)

11. Biomass_Bacteria
   54.613 H2O + 59.98 ATP + 0.001787 NAD + 4.5e-05 NADH + 0.000335 NADPH + 0.000112 NADP + 0.000168 CoA + 0.01128 NH3 + 0.000223 FAD + 0.000223 Pyridoxal phosphate + 0.000223 S-Adenosyl-L-methionine + 0.000279 Acetyl-CoA + 0.2557 L-Glutamate + 0.000223 Heme + 0.003008 Mn2+ + 0.5953 Glycine + 0.003008 Zn2+ + 0.4991 L-Alanine + 0.2091 GTP + 0.3334 L-Lysine + 0.2342 L-Aspartate + 0.000223 GSH + 0.00376 Sulfate + 0.2874 L-Arginine + 0.1298 CTP + 0.2557 L-Glutamine + 0.2097 L-Serine + 0.000223 TPP + 0.003008 Cu2+ + 0.1493 L-Methionine + 0.1401 UTP + 0.004512 Ca2+ + 0.05523 L-Tryptophan + 0.18 L-Phenylalanine + 0.134 L-Tyrosine + 3.1e-05 Malonyl-CoA + 9.8e-05 Succinyl-CoA + 0.08899 L-Cysteine + 0.000223 Tetrahydrofolate + 0.004512 Cl- + 0.4378 L-Leucine + 0.02481 dATP + 0.03327 Putrescine + 0.0921 L-Histidine + 0.000223 5-10-Methylenetetrahydrofolate + 0.2148 L-Proline + 0.2342 L-Asparagine + 0.003008 Co2+ + 0.4119 L-Valine + 0.2465 L-Threonine + 0.000223 10-Formyltetrahydrofolate + 0.000223 Chorismate + 0.000223 Riboflavin + 0.02561 dGTP + 0.007519 Mg + 0.006744 Spermidine + 0.2823 L-Isoleucine + 0.000223 5-Methyltetrahydrofolate + 0.02561 dCTP + 0.02481 TTP + 0.000223 Siroheme + 5.5e-05 Bactoprenyl diphosphate + 0.006767 Fe2+ + 0.006767 fe3 + 0.001345 two linked disacharide tripeptide murein units (uncrosslinked, middle of chain) + 0.000605 two disacharide linked murein units, tripeptide crosslinked tetrapeptide (A2pm->D-ala) (middle of chain) + 0.005381 two linked disacharide tetrapeptide murein units (uncrosslinked, middle of chain) + 0.005448 two disacharide linked murein units, tetrapeptide corsslinked tetrapeptide (A2pm->D-ala) (middle of chain) + 0.000673 three disacharide linked murein units (tetrapeptide crosslinked tetrapeptide (A2pm->D-ala) & tetrapeptide corsslinked tetrapeptide (A2pm->D-ala)) (middle of chain) => 59.81 ADP + 58.8062 Phosphate + 0.7498 PPi + 59.81 H+ + Biomass  (cytosol)

12. 2,3-Diaminopropionate ammonia-lyase, EC 4.3.1.15
   H2O + H+ + 2,3-Diaminopropionate => 2 NH3 + Pyruvate  (cytosol)

13. Cystathionine L-homocysteine-lyase (deaminating), EC 4.4.1.8
   H2O + Cystathionine <=> NH3 + Pyruvate + Homocysteine  (cytosol)

14. L-2,4-Diaminobutanoate:pyruvate aminotransferase, EC 2.6.1.46
   Pyruvate + L-2,4-Diaminobutyrate <=> L-Alanine + L-Aspartate4-semialdehyde  (cytosol)

15. N-Acetylmuramoyl-Ala amidohydrolase, EC 3.5.1.28
   H2O + N-Acetylmuramoyl-Ala <=> L-Alanine + N-Acetyl-D-muramoate  (cytosol)

16. N-Acetylmuramoyl-Ala amidohydrolase, EC 3.5.1.28
   H2O + N-Acetylmuramoyl-Ala <=> L-Alanine + N-Acetylmuramate  (cytosol)

17. 2-Acetolactate pyruvate-lyase (carboxylating), EC 2.2.1.6
   TPP + ALCTT <=> Pyruvate + 2-Hydroxyethyl-ThPP  (cytosol)

18. rxn05938, EC 1.2.7.1
   CoA + Pyruvate + Oxidizedferredoxin => CO2 + Acetyl-CoA + H+ + Reducedferredoxin  (cytosol)

19. Acetyl-CoA:citrate CoA-transferase, EC 2.8.3.10
   Acetyl-CoA + Citrate <=> Acetate + (3S)-Citryl-CoA  (cytosol)

20. O-Acetylhomoserine succinate-lyase (adding cysteine), EC 2.5.1.48
   Selenocysteine + O-Acetylhomoserine <=> Acetate + H+ + Selenocystathionine  (cytosol)

21. Acyl-CoA:acetate CoA-transferase, EC 2.8.3.8
   Acetate + Acyl-CoA <=> Acetyl-CoA + Alkanate  (cytosol)

22. Acetyl-CoA:maltose O-acetyltransferase, EC 2.3.1.79
   Acetyl-CoA + Maltose => CoA + Acetyl-maltose  (cytosol)

23. Acetyl-CoA:kanamycin-B N6'-acetyltransferase, EC 2.3.1.82
   Acetyl-CoA + Bekanamycin => CoA + H+ + N6'-Acetylkanamycin-B  (cytosol)

24. Acetyl-CoA:chloramphenicol O3-acetyltransferase, EC 2.3.1.28
   Acetyl-CoA + Chloramphenicol => CoA + Chloramphenicol 3-acetate  (cytosol)

25. Acetyl-CoA:N-hydroxyarylamine O-acetyltransferase, EC 2.3.1.118
   Acetyl-CoA + N-Hydroxyarylamine => CoA + N-Acetoxyarylamine  (cytosol)

26. KAS8, EC 2.3.1.41
   14 NADPH + Acetyl-CoA + 20 H+ + 7 Malonyl-CoA => 6 H2O + 14 NADP + 8 CoA + 7 CO2 + Palmitate  (cytosol)

27. b-ketoacyl synthetase (n-C14:0), EC 2.3.1.41
   12 NADPH + Acetyl-CoA + 17 H+ + 6 Malonyl-CoA => 5 H2O + 12 NADP + 7 CoA + 6 CO2 + Myristic acid  (cytosol)

28. Acyl-CoA:beta-D-galactoside 6-acetyltransferase, EC 2.3.1.18
   Acetyl-CoA + beta-D-Galactoside => CoA + 6-Acetyl-beta-D-galactoside  (cytosol)

29. Acetyl-CoA:2-deoxystreptamine-antibiotic N3'-acetyltransferase, EC 2.3.1.81
   Acetyl-CoA + 2-Deoxystreptamine antibiotic => CoA + N3'-Acetyl-2-deoxystreptamine antibiotic  (cytosol)

30. Acetyl-CoA:carbon-dioxide ligase (ADP-forming), EC 6.4.1.2
   Acetyl-CoA + Carboxybiotin-carboxyl-carrier protein => Malonyl-CoA + Holo-[carboxylase]  (cytosol)

31. KAS1, EC 2.3.1.41
   10 NADPH + 14 H+ + 5 Malonyl-CoA + Isobutyryl-CoA => 4 H2O + 10 NADP + 6 CoA + 5 CO2 + fa1  (cytosol)

32. FACOAL140(ISO), EC 6.2.1.3
   ATP + CoA + H+ + fa1 => PPi + AMP + fa1coa  (cytosol)

33. G3POA_BS, EC 2.3.1.15
   Glycerol-3-phosphate + 0.1 Palmitoyl-CoA + 0.03 strcoa + 0.03 Myristoyl-CoA + 0.07 fa11coa + 0.17 fa12coa + 0.01 fa1coa + 0.2 fa3coa + 0.34 fa4coa + 0.05 fa6coa <=> CoA + 0.01 1ag3p_BS  (cytosol)

34. glycerol-3-phosphate O-acyltransferase, EC 2.3.1.15
   Glycerol-3-phosphate + 0.1 Palmitoyl-CoA + 0.03 strcoa + 0.03 Myristoyl-CoA + 0.07 Iso-C17:0 CoA + 0.17 Anteiso-C17:0 CoA + 0.01 Iso-C14:0 CoA + 0.2 Iso-C15:0 CoA + 0.34 Anteiso-C15:0 CoA + 0.05 Iso-C16:0 CoA <=> CoA + 0.01 1ag3p_BS  (cytosol)

35. isotetradecanoyl-glycerol-3-phosphate O-acyltransferase, EC 2.3.1.15
   Glycerol-3-phosphate + fa1coa => CoA + 1-isotetradecanoyl-sn-glycerol 3-phosphate  (cytosol)

36. isotetradecanoyl-1-acylglycerol-3-phosphate O-acyltransferase, EC 2.3.1.51
   fa1coa + 1-isotetradecanoyl-sn-glycerol 3-phosphate => CoA + 1,2-diisotetradecanoyl-sn-glycerol 3-phosphate  (cytosol)

37. isotetradecanoyl-phosphatidate cytidylyltransferase, EC 2.7.7.41
   CTP + 1,2-diisotetradecanoyl-sn-glycerol 3-phosphate <=> PPi + CDP-1,2-diisotetradecanoylglycerol  (cytosol)

38. isotetradecanoyl-CDPdiacylglycerol-serine O-phosphatidyltransferase, EC 2.7.8.8
   L-Serine + CDP-1,2-diisotetradecanoylglycerol => CMP + H+ + Diisotetradecanoylphosphatidylserine  (cytosol)

39. isotetradecanoyl-CDPdiacylglycerol:sn-glycerol-3-phosphate 3-phosphatidyltransferase, EC 2.7.8.5
   Glycerol-3-phosphate + CDP-1,2-diisotetradecanoylglycerol => CMP + Diisotetradecanoylphosphatidylglycerophosphate  (cytosol)

40. isotetradecanoyl-Phosphatidylglycerophosphate phosphohydrolase, EC 3.1.3.27
   H2O + Diisotetradecanoylphosphatidylglycerophosphate => Phosphate + H+ + Diisotetradecanoylphosphatidylglycerol  (cytosol)

41. isotetradecanoyl-phosphatidic acid phosphatase, EC 3.1.3.4
   H2O + 1,2-diisotetradecanoyl-sn-glycerol 3-phosphate => Phosphate + H+ + 1,2-Diisotetradecanoyl-sn-glycerol  (cytosol)

42. isotetradecanoyl-Diacylglycerol kinase, EC 2.7.1.107
   ATP + 1,2-Diisotetradecanoyl-sn-glycerol => ADP + 1,2-diisotetradecanoyl-sn-glycerol 3-phosphate  (cytosol)

43. fatty-acid--CoA ligase (Iso-C14:0), EC 6.2.1.3
   ATP + CoA + H+ + fa1 => PPi + AMP + Iso-C14:0 CoA  (cytosol)

44. KAS11, EC 2.3.1.41
   12 NADPH + 17 H+ + 6 Malonyl-CoA + Isovaleryl-CoA => 5 H2O + 12 NADP + 7 CoA + 6 CO2 + fa11  (cytosol)

45. FACOAL170(ISO), EC 6.2.1.3
   ATP + CoA + H+ + fa11 => PPi + AMP + fa11coa  (cytosol)

46. isoheptadecanoyl-glycerol-3-phosphate O-acyltransferase, EC 2.3.1.15
   Glycerol-3-phosphate + fa11coa => CoA + 1-isoheptadecanoyl-sn-glycerol 3-phosphate  (cytosol)

47. isoheptadecanoyl-1-acylglycerol-3-phosphate O-acyltransferase, EC 2.3.1.51
   fa11coa + 1-isoheptadecanoyl-sn-glycerol 3-phosphate => CoA + 1,2-diisoheptadecanoyl-sn-glycerol 3-phosphate  (cytosol)

48. isoheptadecanoyl-phosphatidate cytidylyltransferase, EC 2.7.7.41
   CTP + 1,2-diisoheptadecanoyl-sn-glycerol 3-phosphate <=> PPi + CDP-1,2-diisoheptadecanoylglycerol  (cytosol)

49. isoheptadecanoyl-CDPdiacylglycerol-serine O-phosphatidyltransferase, EC 2.7.8.8
   L-Serine + CDP-1,2-diisoheptadecanoylglycerol => CMP + H+ + Diisoheptadecanoylphosphatidylserine  (cytosol)

50. isoheptadecanoyl-CDPdiacylglycerol:sn-glycerol-3-phosphate 3-phosphatidyltransferase, EC 2.7.8.5
   Glycerol-3-phosphate + CDP-1,2-diisoheptadecanoylglycerol => CMP + Diisoheptadecanoylphosphatidylglycerophosphate  (cytosol)

51. isoheptadecanoyl-Phosphatidylglycerophosphate phosphohydrolase, EC 3.1.3.27
   H2O + Diisoheptadecanoylphosphatidylglycerophosphate => Phosphate + H+ + Diisoheptadecanoylphosphatidylglycerol  (cytosol)

52. isoheptadecanoyl-phosphatidic acid phosphatase, EC 3.1.3.4
   H2O + 1,2-diisoheptadecanoyl-sn-glycerol 3-phosphate => Phosphate + H+ + 1,2-Diisoheptadecanoyl-sn-glycerol  (cytosol)

53. isoheptadecanoyl-Diacylglycerol kinase, EC 2.7.1.107
   ATP + 1,2-Diisoheptadecanoyl-sn-glycerol => ADP + 1,2-diisoheptadecanoyl-sn-glycerol 3-phosphate  (cytosol)

54. fatty-acid--CoA ligase (Iso-C17:0), EC 6.2.1.3
   ATP + CoA + H+ + fa11 => PPi + AMP + Iso-C17:0 CoA  (cytosol)

55. KAS12, EC 2.3.1.41
   12 NADPH + 17 H+ + 6 Malonyl-CoA + 2-Methylbutyryl-CoA => 5 H2O + 12 NADP + 7 CoA + 6 CO2 + fa12  (cytosol)

56. FACOAL170(anteiso), EC 6.2.1.3
   ATP + CoA + H+ + fa12 => PPi + AMP + fa12coa  (cytosol)

57. anteisoheptadecanoyl-glycerol-3-phosphate O-acyltransferase, EC 2.3.1.15
   Glycerol-3-phosphate + fa12coa => CoA + 1-anteisoheptadecanoyl-sn-glycerol 3-phosphate  (cytosol)

58. anteisoheptadecanoyl-1-acylglycerol-3-phosphate O-acyltransferase, EC 2.3.1.51
   fa12coa + 1-anteisoheptadecanoyl-sn-glycerol 3-phosphate => CoA + 1,2-dianteisoheptadecanoyl-sn-glycerol 3-phosphate  (cytosol)

59. anteisoheptadecanoyl-phosphatidate cytidylyltransferase, EC 2.7.7.41
   CTP + 1,2-dianteisoheptadecanoyl-sn-glycerol 3-phosphate <=> PPi + CDP-1,2-dianteisoheptadecanoylglycerol  (cytosol)

60. anteisoheptadecanoyl-CDPdiacylglycerol-serine O-phosphatidyltransferase, EC 2.7.8.8
   L-Serine + CDP-1,2-dianteisoheptadecanoylglycerol => CMP + H+ + Dianteisoheptadecanoylphosphatidylserine  (cytosol)

61. anteisoheptadecanoyl-CDPdiacylglycerol:sn-glycerol-3-phosphate 3-phosphatidyltransferase, EC 2.7.8.5
   Glycerol-3-phosphate + CDP-1,2-dianteisoheptadecanoylglycerol => CMP + Dianteisoheptadecanoylphosphatidylglycerophosphate  (cytosol)

62. anteisoheptadecanoyl-Phosphatidylglycerophosphate phosphohydrolase, EC 3.1.3.27
   H2O + Dianteisoheptadecanoylphosphatidylglycerophosphate => Phosphate + H+ + Dianteisoheptadecanoylphosphatidylglycerol  (cytosol)

63. anteisoheptadecanoyl-phosphatidic acid phosphatase, EC 3.1.3.4
   H2O + 1,2-dianteisoheptadecanoyl-sn-glycerol 3-phosphate => Phosphate + H+ + 1,2-Dianteisoheptadecanoyl-sn-glycerol  (cytosol)

64. anteisoheptadecanoyl-Diacylglycerol kinase, EC 2.7.1.107
   ATP + 1,2-Dianteisoheptadecanoyl-sn-glycerol => ADP + 1,2-dianteisoheptadecanoyl-sn-glycerol 3-phosphate  (cytosol)

65. fatty-acid--CoA ligase (anteiso-C17:0), EC 6.2.1.3
   ATP + CoA + H+ + fa12 => PPi + AMP + Anteiso-C17:0 CoA  (cytosol)

66. KAS3, EC 2.3.1.41
   10 NADPH + 14 H+ + 5 Malonyl-CoA + Isovaleryl-CoA => 4 H2O + 10 NADP + 6 CoA + 5 CO2 + fa3  (cytosol)

67. FACOAL150(ISO), EC 6.2.1.3
   ATP + CoA + H+ + fa3 => PPi + AMP + fa3coa  (cytosol)

68. isopentadecanoyl-glycerol-3-phosphate O-acyltransferase, EC 2.3.1.15
   Glycerol-3-phosphate + fa3coa => CoA + 1-isopentadecanoyl-sn-glycerol 3-phosphate  (cytosol)

69. isopentadecanoyl-1-acylglycerol-3-phosphate O-acyltransferase, EC 2.3.1.51
   fa3coa + 1-isopentadecanoyl-sn-glycerol 3-phosphate => CoA + 1,2-diisopentadecanoyl-sn-glycerol 3-phosphate  (cytosol)

70. isopentadecanoyl-phosphatidate cytidylyltransferase, EC 2.7.7.41
   CTP + 1,2-diisopentadecanoyl-sn-glycerol 3-phosphate <=> PPi + CDP-1,2-diisopentadecanoylglycerol  (cytosol)

71. isopentadecanoyl-CDPdiacylglycerol-serine O-phosphatidyltransferase, EC 2.7.8.8
   L-Serine + CDP-1,2-diisopentadecanoylglycerol => CMP + H+ + Diisopentadecanoylphosphatidylserine  (cytosol)

72. isopentadecanoyl-CDPdiacylglycerol:sn-glycerol-3-phosphate 3-phosphatidyltransferase, EC 2.7.8.5
   Glycerol-3-phosphate + CDP-1,2-diisopentadecanoylglycerol => CMP + Diisopentadecanoylphosphatidylglycerophosphate  (cytosol)

73. isopentadecanoyl-Phosphatidylglycerophosphate phosphohydrolase, EC 3.1.3.27
   H2O + Diisopentadecanoylphosphatidylglycerophosphate => Phosphate + H+ + Diisopentadecanoylphosphatidylglycerol  (cytosol)

74. isopentadecanoyl-phosphatidic acid phosphatase, EC 3.1.3.4
   H2O + 1,2-diisopentadecanoyl-sn-glycerol 3-phosphate => Phosphate + H+ + 1,2-Diisopentadecanoyl-sn-glycerol  (cytosol)

75. isopentadecanoyl-Diacylglycerol kinase, EC 2.7.1.107
   ATP + 1,2-Diisopentadecanoyl-sn-glycerol => ADP + 1,2-diisopentadecanoyl-sn-glycerol 3-phosphate  (cytosol)

76. fatty-acid--CoA ligase (Iso-C15:0), EC 6.2.1.3
   ATP + CoA + H+ + fa3 => PPi + AMP + Iso-C15:0 CoA  (cytosol)

77. KAS4, EC 2.3.1.41
   10 NADPH + 14 H+ + 5 Malonyl-CoA + 2-Methylbutyryl-CoA => 4 H2O + 10 NADP + 6 CoA + 5 CO2 + fa4  (cytosol)

78. FACOAL150(anteiso), EC 6.2.1.3
   ATP + CoA + H+ + fa4 => PPi + AMP + fa4coa  (cytosol)

79. anteisopentadecanoyl-glycerol-3-phosphate O-acyltransferase, EC 2.3.1.15
   Glycerol-3-phosphate + fa4coa => CoA + 1-anteisopentadecanoyl-sn-glycerol 3-phosphate  (cytosol)

80. anteisopentadecanoyl-1-acylglycerol-3-phosphate O-acyltransferase, EC 2.3.1.51
   fa4coa + 1-anteisopentadecanoyl-sn-glycerol 3-phosphate => CoA + 1,2-dianteisopentadecanoyl-sn-glycerol 3-phosphate  (cytosol)

81. anteisopentadecanoyl-phosphatidate cytidylyltransferase, EC 2.7.7.41
   CTP + 1,2-dianteisopentadecanoyl-sn-glycerol 3-phosphate <=> PPi + CDP-1,2-dianteisopentadecanoylglycerol  (cytosol)

82. anteisopentadecanoyl-CDPdiacylglycerol-serine O-phosphatidyltransferase, EC 2.7.8.8
   L-Serine + CDP-1,2-dianteisopentadecanoylglycerol => CMP + H+ + Dianteisopentadecanoylphosphatidylserine  (cytosol)

83. anteisopentadecanoyl-CDPdiacylglycerol:sn-glycerol-3-phosphate 3-phosphatidyltransferase, EC 2.7.8.5
   Glycerol-3-phosphate + CDP-1,2-dianteisopentadecanoylglycerol => CMP + Dianteisopentadecanoylphosphatidylglycerophosphate  (cytosol)

84. anteisopentadecanoyl-Phosphatidylglycerophosphate phosphohydrolase, EC 3.1.3.27
   H2O + Dianteisopentadecanoylphosphatidylglycerophosphate => Phosphate + H+ + Dianteisopentadecanoylphosphatidylglycerol  (cytosol)

85. anteisopentadecanoyl-phosphatidic acid phosphatase, EC 3.1.3.4
   H2O + 1,2-dianteisopentadecanoyl-sn-glycerol 3-phosphate => Phosphate + H+ + 1,2-Dianteisopentadecanoyl-sn-glycerol  (cytosol)

86. anteisopentadecanoyl-Diacylglycerol kinase, EC 2.7.1.107
   ATP + 1,2-Dianteisopentadecanoyl-sn-glycerol => ADP + 1,2-dianteisopentadecanoyl-sn-glycerol 3-phosphate  (cytosol)

87. fatty-acid--CoA ligase (anteiso-C15:0), EC 6.2.1.3
   ATP + CoA + H+ + fa4 => PPi + AMP + Anteiso-C15:0 CoA  (cytosol)

88. KAS6, EC 2.3.1.41
   12 NADPH + 17 H+ + 6 Malonyl-CoA + Isobutyryl-CoA => 5 H2O + 12 NADP + 7 CoA + 6 CO2 + fa6  (cytosol)

89. FACOAL160(ISO), EC 6.2.1.3
   ATP + CoA + H+ + fa6 => PPi + AMP + fa6coa  (cytosol)

90. isohexadecanoyl-glycerol-3-phosphate O-acyltransferase, EC 2.3.1.15
   Glycerol-3-phosphate + fa6coa => CoA + 1-isohexadecanoyl-sn-glycerol 3-phosphate  (cytosol)

91. isohexadecanoyl-1-acylglycerol-3-phosphate O-acyltransferase, EC 2.3.1.51
   fa6coa + 1-isohexadecanoyl-sn-glycerol 3-phosphate => CoA + 1,2-diisohexadecanoyl-sn-glycerol 3-phosphate  (cytosol)

92. isohexadecanoyl-phosphatidate cytidylyltransferase, EC 2.7.7.41
   CTP + 1,2-diisohexadecanoyl-sn-glycerol 3-phosphate <=> PPi + CDP-1,2-diisohexadecanoylglycerol  (cytosol)

93. isohexadecanoyl-CDPdiacylglycerol-serine O-phosphatidyltransferase, EC 2.7.8.8
   L-Serine + CDP-1,2-diisohexadecanoylglycerol => CMP + H+ + Diisohexadecanoylphosphatidylserine  (cytosol)

94. isohexadecanoyl-CDPdiacylglycerol:sn-glycerol-3-phosphate 3-phosphatidyltransferase, EC 2.7.8.5
   Glycerol-3-phosphate + CDP-1,2-diisohexadecanoylglycerol => CMP + Diisohexadecanoylphosphatidylglycerophosphate  (cytosol)

95. isohexadecanoyl-Phosphatidylglycerophosphate phosphohydrolase, EC 3.1.3.27
   H2O + Diisohexadecanoylphosphatidylglycerophosphate => Phosphate + H+ + Diisohexadecanoylphosphatidylglycerol  (cytosol)

96. isohexadecanoyl-phosphatidic acid phosphatase, EC 3.1.3.4
   H2O + 1,2-diisohexadecanoyl-sn-glycerol 3-phosphate => Phosphate + H+ + 1,2-Diisohexadecanoyl-sn-glycerol  (cytosol)

97. isohexadecanoyl-Diacylglycerol kinase, EC 2.7.1.107
   ATP + 1,2-Diisohexadecanoyl-sn-glycerol => ADP + 1,2-diisohexadecanoyl-sn-glycerol 3-phosphate  (cytosol)

98. fatty-acid--CoA ligase (Iso-C16:0), EC 6.2.1.3
   ATP + CoA + H+ + fa6 => PPi + AMP + Iso-C16:0 CoA  (cytosol)

99. b-ketoacyl synthetase (Anteiso-C17:1), EC 2.3.1.41
   11 NADPH + 16 H+ + 6 Malonyl-CoA + 2-Methylbutyryl-CoA <=> 5 H2O + 11 NADP + 7 CoA + 6 CO2 + Fatty acid (Anteiso-C17:1)  (cytosol)

100. fatty-acid--CoA ligase (anteiso-C17:1), EC 6.2.1.3
   ATP + CoA + Fatty acid (Anteiso-C17:1) => PPi + AMP + Anteiso-C17:1 CoA  (cytosol)

101. b-ketoacyl synthetase (n-C18:0), EC 2.3.1.41
   16 NADPH + Acetyl-CoA + 23 H+ + 8 Malonyl-CoA => 7 H2O + 16 NADP + 9 CoA + 8 CO2 + ocdca  (cytosol)

102. fatty-acid-CoA ligase (octadecanoate transport via vectoral Co-A coupling), EC 6.2.1.3
   ATP + CoA + H+ + ocdca => PPi + AMP + strcoa  (cytosol)

103. stearoyl-1-acylglycerol-3-phosphate O-acyltransferase, EC 2.3.1.51
   strcoa + 1-octadecanoyl-sn-glycerol 3-phosphate => CoA + 1,2-dioctadecanoyl-sn-glycerol 3-phosphate  (cytosol)

104. CDP-diacylglycerol synthetase (n-C18:0), EC 2.7.7.41
   CTP + 1,2-dioctadecanoyl-sn-glycerol 3-phosphate <=> PPi + CDP-1,2-dioctadecanoylglycerol  (cytosol)

105. Phosphatidylglycerol synthase (n-C18:0), EC 2.7.8.5
   Glycerol-3-phosphate + CDP-1,2-dioctadecanoylglycerol <=> CMP + Phosphatidylglycerophosphate dioctadecanoyl  (cytosol)

106. phosphatidylglycerol phosphate phosphatase (n-C18:0), EC 3.1.3.27
   H2O + Phosphatidylglycerophosphate dioctadecanoyl => Phosphate + H+ + Phosphatidylglycerol dioctadecanoyl  (cytosol)

107. Phospholipase A1 (phosphatidylglycerol, n-C18:0) (periplasm), EC 3.1.1.32
   H2O + Phosphatidylglycerol dioctadecanoyl => H+ + ocdca + 2-Acyl-sn-glycero-3-phosphoglycerol octadecanoyl  (cytosol)

108. Phosphatidylserine syntase (n-C18:0), EC 2.7.8.8
   L-Serine + CDP-1,2-dioctadecanoylglycerol => CMP + H+ + phosphatidylserine dioctadecanoyl  (cytosol)

109. Phosphatidylserine decarboxylase (n-C18:0), EC 4.1.1.65
   2 H+ + phosphatidylserine dioctadecanoyl <=> CO2 + phosphatidylethanolamine dioctadecanoyl  (cytosol)

110. Phospholipase A1 (phosphatidylethanolamine, n-C18:0) (periplasm), EC 3.1.1.32
   H2O + phosphatidylethanolamine dioctadecanoyl => H+ + ocdca + 2-Acyl-sn-glycero-3-phosphoethanolamine (n-C18:0)  (cytosol)

111. Phosphatidate phosphatase (n-C18:0), EC 3.1.3.4
   H2O + 1,2-dioctadecanoyl-sn-glycerol 3-phosphate => Phosphate + H+ + 1,2-Diacyl-sn-glycerol dioctadecanoyl  (cytosol)

112. diacylglycerol kinase (n-C18:0), EC 2.7.1.107
   ATP + 1,2-Diacyl-sn-glycerol dioctadecanoyl => ADP + 1,2-dioctadecanoyl-sn-glycerol 3-phosphate  (cytosol)

113. Phospholipase A1 (phosphatidate, n-C18:0) (periplasm), EC 3.1.1.32
   H2O + 1,2-dioctadecanoyl-sn-glycerol 3-phosphate => H+ + ocdca + 2-octadecanoyl-sn-glycerol 3-phosphate  (cytosol)

114. b-ketoacyl synthetase (n-C18:1), EC 2.3.1.41
   15 NADPH + Acetyl-CoA + 22 H+ + 8 Malonyl-CoA => 7 H2O + 15 NADP + 9 CoA + 8 CO2 + octadecenoate  (cytosol)

115. fatty-acid-CoA ligase (octadecenoate transport via vectoral Co-A coupling), EC 6.2.1.3
   ATP + CoA + H+ + octadecenoate => PPi + AMP + Octadecenoyl-CoA  (cytosol)

116. b-ketoacyl synthetase (Iso-C16:1), EC 2.3.1.41
   11 NADPH + 16 H+ + 6 Malonyl-CoA + Isobutyryl-CoA <=> 5 H2O + 11 NADP + 7 CoA + 6 CO2 + Fatty acid (Iso-C16:1)  (cytosol)

117. fatty-acid--CoA ligase (Iso-C16:1), EC 6.2.1.3
   ATP + CoA + Fatty acid (Iso-C16:1) => PPi + AMP + Iso-C16:1 CoA  (cytosol)

118. b-ketoacyl synthetase (n-C16:1), EC 2.3.1.41
   13 NADPH + Acetyl-CoA + 19 H+ + 7 Malonyl-CoA => 6 H2O + 13 NADP + 8 CoA + 7 CO2 + hexadecenoate  (cytosol)

119. fatty-acid-CoA ligase (hexadecenoate transport via vectoral Co-A coupling), EC 6.2.1.3
   ATP + CoA + H+ + hexadecenoate => PPi + AMP + Hexadecenoyl-CoA  (cytosol)

120. b-ketoacyl synthetase (Iso-C17:1), EC 2.3.1.41
   11 NADPH + 16 H+ + 6 Malonyl-CoA + Isovaleryl-CoA <=> 5 H2O + 11 NADP + 7 CoA + 6 CO2 + Fatty acid (Iso-C17:1)  (cytosol)

121. fatty-acid--CoA ligase (Iso-C17:1), EC 6.2.1.3
   ATP + CoA + Fatty acid (Iso-C17:1) => PPi + AMP + Iso-C17:1 CoA  (cytosol)

122. acetyl-CoA:anthranilate acetyltransferase, EC 2.3.1.118
   Acetyl-CoA + Anthranilate => CoA + N-Acetylanthranilate  (cytosol)

123. D-glucose O-acetyltransferase, EC 2.3.1.79
   Acetyl-CoA + D-Glucose => CoA + 6-Acetyl-D-glucose  (cytosol)

124. Acetyl-CoA:hexanoate-CoA transferase, EC 2.8.3.8
   Acetyl-CoA + Hexanoate <=> Acetate + Hexanoyl-CoA  (cytosol)

125. acetyl-[acyl-carrier-protein]: malonateS-[acyl-carrier-protein]transferase, EC 2.3.1.187
   Malonate + Acetyl-ACP <=> Acetate + Malonyl-acyl-carrierprotein-  (cytosol)

126. 3-oxoacyl-[acyl-carrier-protein] synthase (n-C12:1), EC 2.3.1.41
   H+ + Malonyl-acyl-carrierprotein- + cis-dec-3-enoyl-[acyl-carrier protein] => CO2 + ACP + 3-oxo-cis-dodec-5-enoyl-[acyl-carrier protein]  (cytosol)

127. tetradecanoyl-ACP:[acyl-carrier-protein] transferase, EC 2.3.1.1
   CoA + Myristoyl-ACP <=> Myristoyl-CoA + ACP  (cytosol)

128. myristoyl-glycerol-3-phosphate O-acyltransferase, EC 2.3.1.15
   Glycerol-3-phosphate + Myristoyl-CoA => CoA + 1-tetradecanoyl-sn-glycerol 3-phosphate  (cytosol)

129. 1-tetradecanoyl-sn-glycerol 3-phosphate O-acyltransferase (n-C14:0), EC 2.3.1.51
   Myristoyl-ACP + 1-tetradecanoyl-sn-glycerol 3-phosphate => ACP + 1,2-ditetradecanoyl-sn-glycerol 3-phosphate  (cytosol)

130. 1-tetradec-7-enoyl-sn-glycerol 3-phosphate O-acyltransferase (n-C14:1), EC 2.3.1.51
   Tetradecenoyl-ACP + 1-tetradec-7-enoyl-sn-glycerol 3-phosphate <=> ACP + 1,2-ditetradec-7-enoyl-sn-glycerol 3-phosphate  (cytosol)

131. 1-octadec-7-enoyl-sn-glycerol 3-phosphate O-acyltransferase (n-C18:1), EC 2.3.1.51
   Octadecenoyl-ACP + 1-octadec-11-enoyl-sn-glycerol 3-phosphate <=> ACP + 1,2-dioctadec-11-enoyl-sn-glycerol 3-phosphate  (cytosol)

132. glycerol-3-phosphate acyltransferase (C14:1), EC 2.3.1.15
   Glycerol-3-phosphate + Tetradecenoyl-ACP <=> ACP + 1-tetradec-7-enoyl-sn-glycerol 3-phosphate  (cytosol)

133. glycerol-3-phosphate acyltransferase (C18:1), EC 2.3.1.15
   Glycerol-3-phosphate + Octadecenoyl-ACP <=> ACP + 1-octadec-11-enoyl-sn-glycerol 3-phosphate  (cytosol)

134. b-ketoacyl synthetase (Iso-C13:0), EC 2.3.1.41
   6 NADPH + 9 H+ + 3 Malonyl-acyl-carrierprotein- + Iso-C7:0 ACP <=> 3 H2O + 6 NADP + 3 CO2 + 3 ACP + Iso-C13:0 ACP  (cytosol)

135. b-ketoacyl synthetase (Iso-C14:0), EC 2.3.1.41
   8 NADPH + 12 H+ + 4 Malonyl-acyl-carrierprotein- + Iso-C6:0 ACP <=> 4 H2O + 8 NADP + 4 CO2 + 4 ACP + Iso-C14:0 ACP  (cytosol)

136. b-ketoacyl synthetase (Iso-C15:0), EC 2.3.1.41
   8 NADPH + 12 H+ + 4 Malonyl-acyl-carrierprotein- + Iso-C7:0 ACP <=> 4 H2O + 8 NADP + 4 CO2 + 4 ACP + iso-C15:0 ACP  (cytosol)

137. b-ketoacyl synthetase (C15:0), EC 2.3.1.41
   10 NADPH + 15 H+ + 5 Malonyl-acyl-carrierprotein- + Fatty Acid (n-C5:0 ACP) <=> 5 H2O + 10 NADP + 5 CO2 + 5 ACP + pentadecanoyl-ACP (n-C15:0ACP)  (cytosol)

138. b-ketoacyl synthetase (Iso-C16:0), EC 2.3.1.41
   10 NADPH + 15 H+ + 5 Malonyl-acyl-carrierprotein- + Iso-C6:0 ACP <=> 5 H2O + 10 NADP + 5 CO2 + 5 ACP + Iso-C16:0 ACP  (cytosol)

139. b-ketoacyl synthetase (Iso-C17:0), EC 2.3.1.41
   10 NADPH + 15 H+ + 5 Malonyl-acyl-carrierprotein- + Iso-C7:0 ACP <=> 5 H2O + 10 NADP + 5 CO2 + 5 ACP + Iso-C17:0 ACP  (cytosol)

140. b-ketoacyl synthetase (C17:0), EC 2.3.1.41
   12 NADPH + 18 H+ + 6 Malonyl-acyl-carrierprotein- + Fatty Acid (n-C5:0 ACP) <=> 6 H2O + 12 NADP + 6 CO2 + 6 ACP + heptadecanoyl-ACP (n-C17:0ACP)  (cytosol)

141. CDP-diacylglycerol synthetase (n-C18:1), EC 2.7.7.41
   CTP + 1,2-dioctadec-11-enoyl-sn-glycerol 3-phosphate <=> PPi + CDP-1,2-dioctadec-11-enoylglycerol  (cytosol)

142. Phosphatidylglycerol synthase (n-C18:1), EC 2.7.8.5
   Glycerol-3-phosphate + CDP-1,2-dioctadec-11-enoylglycerol <=> CMP + Phosphatidylglycerophosphate dioctadec-11-enoyl  (cytosol)

143. phosphatidylglycerol phosphate phosphatase (n-C18:1), EC 3.1.3.27
   H2O + Phosphatidylglycerophosphate dioctadec-11-enoyl => Phosphate + H+ + Phosphatidylglycerol dioctadec-11-enoyl  (cytosol)

144. Phospholipase A1 (phosphatidylglycerol, n-C18:1) (periplasm), EC 3.1.1.32
   H2O + Phosphatidylglycerol dioctadec-11-enoyl => H+ + octadecenoate + 2-Acyl-sn-glycero-3-phosphoglycerol octadec-11-enoyl  (cytosol)

145. Phosphatidylserine syntase (n-C18:1), EC 2.7.8.8
   L-Serine + CDP-1,2-dioctadec-11-enoylglycerol => CMP + H+ + phosphatidylserine dioctadec-11-enoyl  (cytosol)

146. Phosphatidylserine decarboxylase (n-C18:1), EC 4.1.1.65
   2 H+ + phosphatidylserine dioctadec-11-enoyl <=> CO2 + phosphatidylethanolamine dioctadec-11-enoyl  (cytosol)

147. Phospholipase A1 (phosphatidylethanolamine, n-C18:1) (periplasm), EC 3.1.1.32
   H2O + phosphatidylethanolamine dioctadec-11-enoyl => H+ + octadecenoate + 2-Acyl-sn-glycero-3-phosphoethanolamine octadec-11-enoyl  (cytosol)

148. Phosphatidate phosphatase (n-C18:1), EC 3.1.3.4
   H2O + 1,2-dioctadec-11-enoyl-sn-glycerol 3-phosphate => Phosphate + H+ + 1,2-Diacyl-sn-glycerol dioctadec-11-enoyl  (cytosol)

149. diacylglycerol kinase (n-C18:1), EC 2.7.1.107
   ATP + 1,2-Diacyl-sn-glycerol dioctadec-11-enoyl => ADP + 1,2-dioctadec-11-enoyl-sn-glycerol 3-phosphate  (cytosol)

150. Phospholipase A1 (phosphatidate, n-C18:1) (periplasm), EC 3.1.1.32
   H2O + 1,2-dioctadec-11-enoyl-sn-glycerol 3-phosphate => H+ + octadecenoate + 2-octadec-11-enoyl-sn-glycerol 3-phosphate  (cytosol)

151. CDP-diacylglycerol synthetase (n-C14:1), EC 2.7.7.41
   CTP + 1,2-ditetradec-7-enoyl-sn-glycerol 3-phosphate <=> PPi + CDP-1,2-ditetradec-7-enoylglycerol  (cytosol)

152. Phosphatidylglycerol synthase (n-C14:1), EC 2.7.8.5
   Glycerol-3-phosphate + CDP-1,2-ditetradec-7-enoylglycerol <=> CMP + Phosphatidylglycerophosphate ditetradec-7-enoyl  (cytosol)

153. phosphatidylglycerol phosphate phosphatase (n-C14:1), EC 3.1.3.27
   H2O + Phosphatidylglycerophosphate ditetradec-7-enoyl => Phosphate + H+ + Phosphatidylglycerol ditetradec-7-enoyl  (cytosol)

154. Phospholipase A1 (phosphatidylglycerol, n-C14:1) (periplasm), EC 3.1.1.32
   H2O + Phosphatidylglycerol ditetradec-7-enoyl => H+ + tetradecenoate + 2-Acyl-sn-glycero-3-phosphoglycerol tetradec-7-enoyl  (cytosol)

155. fatty-acid-CoA ligase (tetradecenoate transport via vectoral Co-A coupling), EC 6.2.1.3
   ATP + CoA + H+ + tetradecenoate => PPi + AMP + Tetradecenoyl-CoA  (cytosol)

156. Phosphatidylserine syntase (n-C14:1), EC 2.7.8.8
   L-Serine + CDP-1,2-ditetradec-7-enoylglycerol => CMP + H+ + phosphatidylserine ditetradec-7-enoyl  (cytosol)

157. Phosphatidylserine decarboxylase (n-C14:1), EC 4.1.1.65
   2 H+ + phosphatidylserine ditetradec-7-enoyl <=> CO2 + phosphatidylethanolamine ditetradec-7-enoyl  (cytosol)

158. Phospholipase A1 (phosphatidylethanolamine, n-C14:1) (periplasm), EC 3.1.1.32
   H2O + phosphatidylethanolamine ditetradec-7-enoyl => H+ + tetradecenoate + 2-Acyl-sn-glycero-3-phosphoethanolamine tetradec-7-enoyl  (cytosol)

159. Phosphatidate phosphatase (n-C14:1), EC 3.1.3.4
   H2O + 1,2-ditetradec-7-enoyl-sn-glycerol 3-phosphate => Phosphate + H+ + 1,2-Diacyl-sn-glycerol ditetradec-7-enoyl  (cytosol)

160. diacylglycerol kinase (n-C14:1), EC 2.7.1.107
   ATP + 1,2-Diacyl-sn-glycerol ditetradec-7-enoyl => ADP + 1,2-ditetradec-7-enoyl-sn-glycerol 3-phosphate  (cytosol)

161. Phospholipase A1 (phosphatidate, n-C14:1) (periplasm), EC 3.1.1.32
   H2O + 1,2-ditetradec-7-enoyl-sn-glycerol 3-phosphate => H+ + tetradecenoate + 2-tetradec-7-enoyl-sn-glycerol 3-phosphate  (cytosol)